# Cardiolipin Biosynthesis CL(i-12:0/i-12:0/13:0/23:0) (SMP0375816)

Organism: Homo sapiens
Category: Metabolite Pathway / Metabolic

## Summary
Cardiolipin (CL) is an important component of the inner mitochondrial membrane where it constitutes about 20% of the total lipid composition. It is essential for the optimal function of numerous enzymes that are involved in mitochondrial energy metabolism (Wikipedia). Cardiolipin biosynthesis occurs mainly in the mitochondria, but there also exists an alternative synthesis route for CDP-diacylglycerol that takes place in the endoplasmic reticulum. This second route may supplement this pathway. All membrane-localized enzymes are coloured dark green in the image. First, dihydroxyacetone phosphate (or glycerone phosphate) from glycolysis is used by the cytosolic enzyme glycerol-3-phosphate dehydrogenase [NAD(+)] to synthesize sn-glycerol 3-phosphate. Second, the mitochondrial outer membrane enzyme glycerol-3-phosphate acyltransferase esterifies an acyl-group to the sn-1 position of sn-glycerol 3-phosphate to form 1-acyl-sn-glycerol 3-phosphate (lysophosphatidic acid or LPA). Third, the enzyme 1-acyl-sn-glycerol-3-phosphate acyltransferase converts LPA into phosphatidic acid (PA or 1,2-diacyl-sn-glycerol 3-phosphate) by esterifying an acyl-group to the sn-2 position of the glycerol backbone. PA is then transferred to the inner mitochondrial membrane to continue cardiolipin synthesis. Fourth, magnesium-dependent phosphatidate cytidylyltransferase catalyzes the conversion of PA into CDP-diacylglycerol. Fifth, CDP-diacylglycerol--glycerol-3-phosphate 3-phosphatidyltransferase synthesizes phosphatidylglycerophosphate (PGP). Sixth, phosphatidylglycerophosphatase and protein-tyrosine phosphatase dephosphorylates PGP to form phosphatidylglycerol (PG). Last, cardiolipin synthase catalyzes the synthesis of cardiolipin by transferring a phosphatidyl group from a second CDP-diacylglycerol to PG. It requires a divalent metal cation cofactor.

## Reactions among these elements
1. Dihydroxyacetone phosphate + NADH => Glycerol 3-phosphate + NAD; catalyst: Glycerol-3-phosphate dehydrogenase [NAD(+)], cytoplasmic (GPD1)
2. Isododecanoyl-CoA + Glycerol 3-phosphate => Coenzyme A + LysoPA(i-12:0/0:0); catalyst: Glycerol-3-phosphate acyltransferase (GPAM)
3. LysoPA(i-12:0/0:0) + Isododecanoyl-CoA => PA(i-12:0/i-12:0) + Coenzyme A; catalyst: 1-Acyl-sn-glycerol-3-phosphate acyltransferase epsilon (AGPAT5)
4. Cytidine triphosphate + PA(i-12:0/i-12:0) => Pyrophosphate + CDP-DG(i-12:0/i-12:0); catalyst: Phosphatidate cytidylyltransferase 2 (CDS2)
5. CDP-DG(i-12:0/i-12:0) + Glycerol 3-phosphate => PGP(i-12:0/i-12:0) + Cytidine monophosphate; catalyst: CDP-diacylglycerol--glycerol-3-phosphate 3-phosphatidyltransferase, mitochondrial (PGS1)

## Proteins
Glycerol-3-phosphate dehydrogenase [NAD(+)], cytoplasmic (GPD1, P21695); 1-Acyl-sn-glycerol-3-phosphate acyltransferase epsilon (AGPAT5, Q9NUQ2); Phosphatidate cytidylyltransferase 2 (CDS2, O95674); CDP-diacylglycerol--glycerol-3-phosphate 3-phosphatidyltransferase, mitochondrial (PGS1, Q32NB8); Phosphatidylglycerophosphatase and protein-tyrosine phosphatase 1 (PTPMT1, Q8WUK0); Cardiolipin synthase (CRLS1, Q9UJA2); Glycerol-3-phosphate acyltransferase

## Genes in the diagram
GPAM

## Metabolites
CDP-DG(i-12:0/i-12:0); Coenzyme A; Cytidine monophosphate; Cytidine triphosphate; Dihydroxyacetone phosphate; Glycerol 3-phosphate; Hydrogen Ion; Isododecanoyl-CoA; LysoPA(i-12:0/0:0); NAD; NADH; PA(i-12:0/i-12:0); PG(16:0/16:0); PGP(i-12:0/i-12:0); Phosphate; Pyrophosphate; Water

## References
PMID 16678169, PMID 21173190, PMID 22409430, PMID 16460752, PMID 24549054, PMID 7772607, PMID 14702039, PMID 17974005